One subsystem of Ochrobactrum_SEED_model (davidarturolr/BCOM4102), a genome-scale metabolic model of an organism or community that the file does not name: 4 reactions and 6 genes.
The model file names no subsystems; reactions are grouped by the subsystem or pathway that their identifiers have in BiGG, VMH, KEGG or MetaCyc, so a group may be only a fragment of its pathway.

reaction | equation | compartment | EC | gene rule | PMID
Protocatechuate:oxygen 3,4-oxidoreductase (decyclizing) | O2 + Protocatechuate -> 2 H+ + 3-Carboxy-cis,cis-muconate | cytosol_0 | 1.13.11.3 | fig|6666666.757263.peg.1393 or fig|6666666.757263.peg.1392 | -
2-Carboxy-2,5-dihydro-5-oxofuran-2-acetate lyase (decyclizing) | 4-Carboxymuconolactone <-> H+ + 3-Carboxy-cis,cis-muconate | cytosol_0 | 5.5.1.2 | fig|6666666.757263.peg.1394 | -
4-Carboxymuconolactone carboxy-lyase | H+ + 4-Carboxymuconolactone -> CO2 + 3-oxoadipate-enol-lactone | cytosol_0 | 4.1.1.44 | fig|6666666.757263.peg.1391 or fig|6666666.757263.peg.706 | -
4-Carboxymethylbut-3-en-4-olide enol-lactonohydrolase | H2O + 3-oxoadipate-enol-lactone -> H+ + 3-Oxoadipate | cytosol_0 | 3.1.1.24 | fig|6666666.757263.peg.1390 | -

Subsystem: Benzoate degradation